Cardiolipin Biosynthesis CL(a-13:0/a-25:0/i-15:0/a-21:0)[rac] (SMP0425743)

Organism: Mus musculus
Category: Metabolite Pathway / Metabolic

Reactions among these elements
1. Dihydroxyacetone phosphate + NADH => Glycerol 3-phosphate + NAD; catalysed by Glycerol-3-phosphate dehydrogenase [NAD(+)], cytoplasmic (Gpd1)
2. Anteisotridecanoyl-CoA + Glycerol 3-phosphate => Coenzyme A + LysoPA(a-13:0/0:0); catalysed by Glycerol-3-phosphate acyltransferase
3. LysoPA(a-13:0/0:0) + Anteisopentacosanoyl-CoA => PA(a-13:0/a-25:0) + Coenzyme A; catalysed by 1-Acyl-sn-glycerol-3-phosphate acyltransferase epsilon
4. Cytidine triphosphate + PA(a-13:0/a-25:0) => Pyrophosphate + CDP-DG(a-13:0/a-25:0); catalysed by Phosphatidate cytidylyltransferase 2
5. CDP-DG(a-13:0/a-25:0) + Glycerol 3-phosphate => PGP(a-13:0/a-25:0) + Cytidine monophosphate; catalysed by CDP-diacylglycerol--glycerol-3-phosphate 3-phosphatidyltransferase, mitochondrial

Proteins
Glycerol-3-phosphate dehydrogenase [NAD(+)], cytoplasmic (Gpd1, P13707); Glycerol-3-phosphate dehydrogenase [NAD(+)], cytoplasmic (Gpd1, Q5DTS5); 1-Acyl-sn-glycerol-3-phosphate acyltransferase epsilon (Agpat5, Q9D1E8); 1-acyl-sn-glycerol-3-phosphate acyltransferase epsilon (Agpat5, Q8CGN6); Phosphatidate cytidylyltransferase 2 (Cds2, Q99L43); Phosphatidate cytidylyltransferase 2 (Cds2, Q6NSU1); CDP-diacylglycerol--glycerol-3-phosphate 3-phosphatidyltransferase, mitochondrial (Pgs1, Q8BHF7); CDP-diacylglycerol--glycerol-3-phosphate 3-phosphatidyltransferase, mitochondrial (Pgs1, Q8R4R7); Phosphatidylglycerophosphatase and protein-tyrosine phosphatase 1 (Ptpmt1, Q66GT5); Phosphatidylglycerophosphatase and protein-tyrosine phosphatase 1 (Ptpmt1, Q9D622); Glycerol-3-phosphate acyltransferase; Cardiolipin synthase

Genes in the diagram
Gpam, Crls1

Metabolites
Anteisopentacosanoyl-CoA; Anteisotridecanoyl-CoA; CDP-DG(a-13:0/a-25:0); CDP-DG(i-15:0/a-21:0); Coenzyme A; Cytidine monophosphate; Cytidine triphosphate; Dihydroxyacetone phosphate; Glycerol 3-phosphate; Hydrogen Ion; LysoPA(a-13:0/0:0); NAD; NADH; PA(a-13:0/a-25:0); PG(16:0/16:0); PGP(a-13:0/a-25:0); Phosphate; Pyrophosphate; Water

Summary
Cardiolipin (CL) is an important component of the inner mitochondrial membrane where it constitutes about 20% of the total lipid composition. It is essential for the optimal function of numerous enzymes that are involved in mitochondrial energy metabolism (Wikipedia). Cardiolipin biosynthesis occurs mainly in the mitochondria, but there also exists an alternative synthesis route for CDP-diacylglycerol that takes place in the endoplasmic reticulum. This second route may supplement this pathway. All membrane-localized enzymes are coloured dark green in the image. First, dihydroxyacetone phosphate (or glycerone phosphate) from glycolysis is used by the cytosolic enzyme glycerol-3-phosphate dehydrogenase [NAD(+)] to synthesize sn-glycerol 3-phosphate. Second, the mitochondrial outer membrane enzyme glycerol-3-phosphate acyltransferase esterifies an acyl-group to the sn-1 position of sn-glycerol 3-phosphate to form 1-acyl-sn-glycerol 3-phosphate (lysophosphatidic acid or LPA). Third, the enzyme 1-acyl-sn-glycerol-3-phosphate acyltransferase converts LPA into phosphatidic acid (PA or 1,2-diacyl-sn-glycerol 3-phosphate) by esterifying an acyl-group to the sn-2 position of the glycerol backbone. PA is then transferred to the inner mitochondrial membrane to continue cardiolipin synthesis. Fourth, magnesium-dependent phosphatidate cytidylyltransferase catalyzes the conversion of PA into CDP-diacylglycerol. Fifth, CDP-diacylglycerol--glycerol-3-phosphate 3-phosphatidyltransferase synthesizes phosphatidylglycerophosphate (PGP). Sixth, phosphatidylglycerophosphatase and protein-tyrosine phosphatase dephosphorylates PGP to form phosphatidylglycerol (PG). Last, cardiolipin synthase catalyzes the synthesis of cardiolipin by transferring a phosphatidyl group from a second CDP-diacylglycerol to PG. It requires a divalent metal cation cofactor.

References
PMID 3027100, PMID 3755721, PMID 3015943, PMID 1721057, PMID 16682971, PMID 16141072